Pyruvate metabolism - Weissella tructae W-1
KEGG pathway wtr00620
Organism: Weissella tructae W-1 (Prokaryotes > Bacteria > Bacilli > Weissella)
Genes are placed on KEGG's reference pathway by orthology. The organism may not use every step.
Only part of this genome's gene assignments is listed here.
Class: Metabolism > Carbohydrate metabolism

Pyruvate oxidation, pyruvate => acetyl-CoA (module M00307, complete in this genome):
Step 1: Pyruvate + Thiamin diphosphate => 2-(alpha-Hydroxyethyl)thiamine diphosphate. Pyruvate + Thiamin diphosphate <=> 2-(alpha-Hydroxyethyl)thiamine diphosphate + CO2 (R00014, EC 1.2.4.1). Catalysed by pyruvate dehydrogenase E1 component subunit alpha: KHQ32_03565; pyruvate dehydrogenase E1 component subunit beta: KHQ32_03560.
Step 2: 2-(alpha-Hydroxyethyl)thiamine diphosphate + Enzyme N6-(lipoyl)lysine <=> [Dihydrolipoyllysine-residue acetyltransferase] S-acetyldihydrolipoyllysine + Thiamin diphosphate (R03270, EC 1.2.4.1). Catalysed by pyruvate dehydrogenase E1 component subunit alpha: KHQ32_03565; pyruvate dehydrogenase E1 component subunit beta: KHQ32_03560.
Step 3: [Dihydrolipoyllysine-residue acetyltransferase] S-acetyldihydrolipoyllysine <=> Acetyl-CoA + Enzyme N6-(dihydrolipoyl)lysine. Acetyl-CoA + Enzyme N6-(dihydrolipoyl)lysine <=> CoA + [Dihydrolipoyllysine-residue acetyltransferase] S-acetyldihydrolipoyllysine (R02569, EC 2.3.1.12). Catalysed by pyruvate dehydrogenase E2 component (dihydrolipoyllysine-residue acetyltransferase): KHQ32_03555.
- Alternative to steps 1-3: Pyruvate => Acetyl-CoA. Pyruvate + CoA + NAD+ <=> Acetyl-CoA + CO2 + NADH + H+ (R00209, EC 1.2.1.104). Catalysed by pyruvate dehydrogenase E1 component subunit alpha: KHQ32_03565; pyruvate dehydrogenase E1 component subunit beta: KHQ32_03560; dihydrolipoyl dehydrogenase: lpdA (KHQ32_03550); pyruvate dehydrogenase E2 component (dihydrolipoyllysine-residue acetyltransferase): KHQ32_03555.
Step 4: Enzyme N6-(dihydrolipoyl)lysine <=> Enzyme N6-(lipoyl)lysine. Enzyme N6-(dihydrolipoyl)lysine + NAD+ <=> Enzyme N6-(lipoyl)lysine + NADH + H+ (R07618, EC 1.8.1.4). Catalysed by dihydrolipoyl dehydrogenase: lpdA.

Phosphate acetyltransferase-acetate kinase pathway, acetyl-CoA => acetate (module M00579, complete in this genome):
Step 1: Acetyl-CoA <=> Acetyl phosphate. Acetyl-CoA + Orthophosphate <=> CoA + Acetyl phosphate (R00230, EC 2.3.1.8). Catalysed by phosphate acetyltransferase: pta (KHQ32_01140).
Step 2: Acetyl phosphate <=> Acetate. ATP + Acetate <=> ADP + Acetyl phosphate (R00315, EC 2.7.2.1). Catalysed by acetate kinase: KHQ32_03795.

Further reactions:
- Phosphoenolpyruvate => Pyruvate. ATP + Pyruvate <=> ADP + Phosphoenolpyruvate (R00200, EC 2.7.1.40). Catalysed by pyruvate kinase: pyk (KHQ32_01675).
- Pyruvate => Acetyl phosphate. Pyruvate + Orthophosphate + Oxygen <=> Acetyl phosphate + Hydrogen peroxide + CO2 (R00207, EC 1.2.3.3). Catalysed by pyruvate oxidase: spxB (KHQ32_06920).
- Acetyl-CoA => Acetoacetyl-CoA. 2 Acetyl-CoA <=> CoA + Acetoacetyl-CoA (R00238, EC 2.3.1.9). Catalysed by acetyl-CoA C-acetyltransferase: KHQ32_03495.
- Acetyl-CoA => Malonyl-CoA. ATP + Acetyl-CoA + HCO3- <=> ADP + Orthophosphate + Malonyl-CoA (R00742, EC 6.4.1.2). Catalysed by acetyl-CoA carboxylase, biotin carboxylase subunit: KHQ32_03070; acetyl-CoA carboxylase carboxyl transferase subunit alpha: KHQ32_03060; acetyl-CoA carboxylase carboxyl transferase subunit beta: KHQ32_03065; acetyl-CoA carboxylase biotin carboxyl carrier protein: KHQ32_03080.
- Pyruvate <=> (R)-Lactate. (R)-Lactate + Quinone <=> Pyruvate + Hydroquinone (R11591, EC 1.1.5.12). Catalysed by D-lactate dehydrogenase (quinone): dld (KHQ32_02500).
- (R)-Lactate <=> Pyruvate. (R)-Lactate + NAD+ <=> Pyruvate + NADH + H+ (R00704, EC 1.1.1.28). Catalysed by D-lactate dehydrogenase (quinone): dld; D-lactate dehydrogenase: KHQ32_05745.
- Phosphoenolpyruvate => Pyruvate. Nucleoside triphosphate + Pyruvate <=> NDP + Phosphoenolpyruvate (R02320, EC 2.7.1.40). Catalysed by pyruvate kinase: pyk.
- (S)-Lactate <=> Pyruvate. (S)-Lactate + NAD+ <=> Pyruvate + NADH + H+ (R00703, EC 1.1.1.27). Catalysed by L-lactate dehydrogenase: KHQ32_03840.
- Acetaldehyde <=> Acetyl-CoA. Acetaldehyde + CoA + NAD+ <=> Acetyl-CoA + NADH + H+ (R00228, EC 1.2.1.10). Catalysed by acetaldehyde dehydrogenase / alcohol dehydrogenase: adhE (KHQ32_06465).
- Ethanol <=> Acetaldehyde. Ethanol + NAD+ <=> Acetaldehyde + NADH + H+ (R00754, EC 1.1.1.1). Catalysed by acetaldehyde dehydrogenase / alcohol dehydrogenase: adhE; alcohol dehydrogenase, propanol-preferring: adhP (KHQ32_00285).
- Methylglyoxal <=> (S)-Lactaldehyde. (S)-Lactaldehyde + NADP+ <=> Methylglyoxal + NADPH + H+ (R02260, EC 1.1.1.283). Catalysed by methylglyoxal/glyoxal reductase: KHQ32_06940.

Modules complete in this genome:
- Phosphate acetyltransferase-acetate kinase pathway, acetyl-CoA => acetate (M00579)
- Pyruvate oxidation, pyruvate => acetyl-CoA (M00307)
